# Sulfur cycle - Thermocrinis albus
KEGG pathway tal01320
Organism: Thermocrinis albus (Prokaryotes > Bacteria > Aquificota > Thermocrinis)
Derived from the reference map by orthology, which does not show that the pathway is active here.
Class: Pathway map

Reactions
- Sulfate => Adenylyl sulfate. ATP + Sulfate <=> Diphosphate + Adenylyl sulfate (R00529, EC 2.7.7.4). Catalysed by sulfate adenylyltransferase: Thal_1115.
- Thiosulfate => Sulfate. Thiosulfate + 5 H2O + 8 Ferricytochrome c <=> 2 Sulfate + 8 Ferrocytochrome c + 10 H+ (R10151). Catalysed by L-cysteine S-thiosulfotransferase: Thal_0765; L-cysteine S-thiosulfotransferase: Thal_0764; S-sulfosulfanyl-L-cysteine sulfohydrolase: Thal_0763; sulfur-oxidizing protein SoxY: Thal_0767; sulfur-oxidizing protein SoxZ: Thal_0766.

Modules complete in this genome
- Sulfur oxidation, SOX system, thiosulfate => sulfate (M00595)
